# Thiamine metabolism - Leptospira biflexa serovar Patoc Patoc 1 (Ames)
KEGG pathway lbf00730
Organism: Leptospira biflexa serovar Patoc Patoc 1 (Ames) (Prokaryotes > Bacteria > Spirochaetota > Leptospira)
The steps and any description are KEGG's general ones. This genome's genes are matched to them by orthology.
Class: Metabolism > Metabolism of cofactors and vitamins

Thiamine salvage pathway, HMP/HET => TMP (module M00899, complete in this genome):
1) 5-(2-Hydroxyethyl)-4-methylthiazole => 4-Methyl-5-(2-phosphooxyethyl)thiazole. ATP + 5-(2-Hydroxyethyl)-4-methylthiazole <=> ADP + 4-Methyl-5-(2-phosphooxyethyl)thiazole (R04448, EC 2.7.1.50). Catalysed by hydroxyethylthiazole kinase: LBF_2630.
2) New starting compound: 4-Amino-5-hydroxymethyl-2-methylpyrimidine => 4-Amino-2-methyl-5-(phosphooxymethyl)pyrimidine. ATP + 4-Amino-5-hydroxymethyl-2-methylpyrimidine <=> ADP + 4-Amino-2-methyl-5-(phosphooxymethyl)pyrimidine (R03471, EC 2.7.1.49). Catalysed by hydroxymethylpyrimidine/phosphomethylpyrimidine kinase: thiD (LBF_0548).
3) 4-Amino-2-methyl-5-(phosphooxymethyl)pyrimidine => 4-Amino-5-hydroxymethyl-2-methylpyrimidine diphosphate. ATP + 4-Amino-2-methyl-5-(phosphooxymethyl)pyrimidine <=> ADP + 4-Amino-5-hydroxymethyl-2-methylpyrimidine diphosphate (R04509, EC 2.7.4.7). Catalysed by hydroxymethylpyrimidine/phosphomethylpyrimidine kinase: thiD.
4) 4-Amino-5-hydroxymethyl-2-methylpyrimidine diphosphate + 4-Methyl-5-(2-phosphooxyethyl)thiazole => Thiamin monophosphate. 4-Amino-5-hydroxymethyl-2-methylpyrimidine diphosphate + 4-Methyl-5-(2-phosphooxyethyl)thiazole <=> Diphosphate + Thiamin monophosphate (R03223, EC 2.5.1.3). Catalysed by thiamine-phosphate pyrophosphorylase: thiE (LBF_2631).

Thiamine biosynthesis, archaea, AIR (+ NAD+) => TMP/TPP (module M00896, partly present):
1) Glycine + NAD+ => ADP-5-ethyl-4-methylthiazole-2-carboxylate. Reaction R12026. No gene is listed for this step.
2) ADP-5-ethyl-4-methylthiazole-2-carboxylate => 2-(2-Carboxy-4-methylthiazol-5-yl)ethyl phosphate. Reaction R10711. No gene is listed for this step.
3) New starting compound: Aminoimidazole ribotide => 4-Amino-2-methyl-5-(phosphooxymethyl)pyrimidine. Aminoimidazole ribotide + S-Adenosyl-L-methionine <=> 4-Amino-2-methyl-5-(phosphooxymethyl)pyrimidine + 5'-Deoxyadenosine + L-Methionine + Formate + CO (R03472, EC 4.1.99.17). Catalysed by phosphomethylpyrimidine synthase: thiC (LBF_2233).
4) 4-Amino-2-methyl-5-(phosphooxymethyl)pyrimidine => 4-Amino-5-hydroxymethyl-2-methylpyrimidine diphosphate. Reaction R04509 (thiD), as in step 3 of module M00899.
5) 4-Amino-5-hydroxymethyl-2-methylpyrimidine diphosphate + 2-(2-Carboxy-4-methylthiazol-5-yl)ethyl phosphate => Thiamin monophosphate. 4-Amino-5-hydroxymethyl-2-methylpyrimidine diphosphate + 2-(2-Carboxy-4-methylthiazol-5-yl)ethyl phosphate <=> Thiamin monophosphate + Diphosphate + CO2 (R10712, EC 2.5.1.3). Catalysed by thiamine-phosphate pyrophosphorylase: thiE.
6) Thiamin monophosphate => Thiamin diphosphate. ATP + Thiamin monophosphate <=> ADP + Thiamin diphosphate (R00617, EC 2.7.4.16). Catalysed by thiamine-monophosphate kinase: thiL (LBF_1333).

Further reactions:
* Thiamin monophosphate => Thiamine. Thiamin monophosphate + H2O <=> Thiamine + Orthophosphate (R02135, EC 3.1.3.100). Catalysed by ribosome biogenesis GTPase / thiamine phosphate phosphatase: LBF_2801.
* Thiamin diphosphate => Thiamin monophosphate. Thiamin diphosphate + H2O <=> Thiamin monophosphate + Orthophosphate (R00615, EC 3.6.1.-). Catalysed by ribosome biogenesis GTPase / thiamine phosphate phosphatase: LBF_2801.
* Thiamin diphosphate => Thiamin triphosphate. Thiamin diphosphate + ADP <=> Thiamin triphosphate + AMP (R11319, EC 2.7.4.3). Catalysed by adenylate kinase: adk (LBF_1892).
* Thiamine => 4-Amino-5-hydroxymethyl-2-methylpyrimidine + 5-(2-Hydroxyethyl)-4-methylthiazole. Thiamine + H2O <=> 4-Amino-5-hydroxymethyl-2-methylpyrimidine + 5-(2-Hydroxyethyl)-4-methylthiazole + H+ (R02133, EC 3.5.99.2). Catalysed by thiaminase (transcriptional activator TenA): LBF_0933.
* 4-Amino-5-aminomethyl-2-methylpyrimidine => 4-Amino-5-hydroxymethyl-2-methylpyrimidine. 4-Amino-5-aminomethyl-2-methylpyrimidine + H2O <=> 4-Amino-5-hydroxymethyl-2-methylpyrimidine + Ammonia (R09993, EC 3.5.99.2). Catalysed by thiaminase (transcriptional activator TenA): LBF_0933.
* D-Glyceraldehyde 3-phosphate + Pyruvate => 1-Deoxy-D-xylulose 5-phosphate. Pyruvate + D-Glyceraldehyde 3-phosphate <=> 1-Deoxy-D-xylulose 5-phosphate + CO2 (R05636, EC 2.2.1.7). Catalysed by 1-deoxy-D-xylulose-5-phosphate synthase: dxs (LBF_2525).
* [Enzyme]-cysteine + L-Cysteine => [Enzyme]-S-sulfanylcysteine. [Enzyme]-cysteine + L-Cysteine <=> [Enzyme]-S-sulfanylcysteine + L-Alanine (R07460, EC 2.8.1.7). Catalysed by cysteine desulfurase: LBF_2052.

Modules complete in this genome:
* Thiamine salvage pathway, HMP/HET => TMP (M00899)
